Urea cycle in Shewanella baltica
Subsystem of Shewanella_baltica_S15_bc12_testmultiplegenomes (TheMEMOLab/SalmonMicrobialGenomeAtlas_SMGA), a genome-scale metabolic model of Shewanella baltica. It holds 6 reactions and 23 genes.

1. N-acetylglutamate synthase (ACGS), EC 2.3.1.1
   Acetyl-CoA + L-glutamate -> N-acetyl-L-glutamate(2-) + CoA + H+  (cytosol)
   Genes: Shewanella_baltica_S15_bc12__testmultiplegenomes.RAST.CDS.4241 or (Shewanella_baltica_S15_bc12__testmultiplegenomes.RAST.CDS.1915 or Shewanella_baltica_S15_bc12__testmultiplegenomes.RAST.CDS.1456 or Shewanella_baltica_S15_bc12__testmultiplegenomes.RAST.CDS.2889 or Shewanella_baltica_S15_bc12__testmultiplegenomes.RAST.CDS.1678 or Shewanella_baltica_S15_bc12__testmultiplegenomes.RAST.CDS.3672 or Shewanella_baltica_S15_bc12__testmultiplegenomes.RAST.CDS.836 or Shewanella_baltica_S15_bc12__testmultiplegenomes.RAST.CDS.759 or Shewanella_baltica_S15_bc12__testmultiplegenomes.RAST.CDS.3559 or Shewanella_baltica_S15_bc12__testmultiplegenomes.RAST.CDS.830 or Shewanella_baltica_S15_bc12__testmultiplegenomes.RAST.CDS.4427 or Shewanella_baltica_S15_bc12__testmultiplegenomes.RAST.CDS.1382 or Shewanella_baltica_S15_bc12__testmultiplegenomes.RAST.CDS.1919 or Shewanella_baltica_S15_bc12__testmultiplegenomes.RAST.CDS.2615 or Shewanella_baltica_S15_bc12__testmultiplegenomes.RAST.CDS.175 or Shewanella_baltica_S15_bc12__testmultiplegenomes.RAST.CDS.1275)

2. N-acetyl-g-glutamyl-phosphate reductase (AGPR), EC 1.2.1.38
   2-acetamido-5-oxopentanoate + NADP+ + phosphate <-> N-acetyl-L-gamma-glutamyl phosphate(3-) + H+ + NADPH  (cytosol)
   Genes: Shewanella_baltica_S15_bc12__testmultiplegenomes.RAST.CDS.248

3. L-Glutamate 5-Semialdehyde Dehydratase (Spontaneous) (G5SADs)
   L-Glutamate 5-semialdehyde -> 1-Pyrroline-5-carboxylate + H2O + H+  (cytosol)

4. ornithine carbamoyltransferase (OCBT), EC 2.1.3.3
   Carbamoyl phosphate + Ornithine <-> L-citrulline + H+ + phosphate  (cytosol)
   Genes: Shewanella_baltica_S15_bc12__testmultiplegenomes.RAST.CDS.250

5. Ornithine Decarboxylase (ORNDC), EC 4.1.1.17
   H+ + Ornithine -> CO2 + Putrescine  (cytosol)
   Genes: Shewanella_baltica_S15_bc12__testmultiplegenomes.RAST.CDS.291 or Shewanella_baltica_S15_bc12__testmultiplegenomes.RAST.CDS.4155

6. Spermidine Synthase (SPMS), EC 2.5.1.16
   S-Adenosylmethioninamine + Putrescine -> 5-Methylthioadenosine + H+ + Spermidine  (cytosol)
   Genes: (Shewanella_baltica_S15_bc12__testmultiplegenomes.RAST.CDS.3632 or Shewanella_baltica_S15_bc12__testmultiplegenomes.RAST.CDS.2499) or Shewanella_baltica_S15_bc12__testmultiplegenomes.RAST.CDS.870